One subsystem of AGORA2 Escherichia coli KTE189, a genome-scale metabolic model of Escherichia coli KTE189, version 2.01: 13 reactions and 7 genes.

- N-Acetyl-D-galactosaminyl-1,4-beta-N-acetylneuraminyl-2,3-alpha-D- galactosyl-1,4-beta-D-glucosylceramide + Water <=> N-acetylneuraminate + GA2 in the cytosol. N-Acetyl-D-galactosaminyl-(N-acetylneuraminyl)-D-galactosyl-D-glucosylceramide Hydrolase, encoded by WP_000871487.1.
- beta-D-Galactosyl-1,4-beta-D-glucosylceramide + N-acetylneuraminate <=> alpha-N-acetylneuraminosyl-(2->3)-beta-D-galactosyl-(1->4)-beta-D-glucosylceramide(1-) + Water in the cytosol. (N-Acetylneuraminyl)-D-galactosyl-D-glucosylceramide hydrolase, encoded by WP_000871487.1.
- beta-D-Galactosyl-1,4-beta-D-glucosylceramide + Water <=> D-Galactose + D-glucosyl-N-acylsphingosine in the cytosol. beta-D-Galactosyl-1,4-beta-D-glucosylceramide galactohydrolase, encoded by A13O_RS17790.
- beta-D-Galactosyl-1,4-beta-D-glucosylceramide + Water <=> beta D-Galactose + D-glucosyl-N-acylsphingosine in the cytosol. beta-D-Galactosyl-1,4-beta-D-glucosylceramide galactohydrolase, encoded by A13O_RS17790.
- ceramide 1-phosphate(2-) + Water => N-acylsphingosine + hydrogenphosphate in the cytosol. Phosphatidate Phosphatase (EC 3.1.3.4), encoded by WP_001535405.1.
- N-acylsphingosine + Phosphatidylcholine => diglyceride + sphingomyelin betaine in the cytosol. Sphingomyelin Synthase (Homo Sapiens), encoded by WP_000461635.1.
- Water + sphingomyelin betaine => choline phosphate(1-) + N-acylsphingosine + proton in the cytosol. Sphingomyelin Phosphodiesterase (EC 3.1.4.12), encoded by A13O_RS18985.
- Phosphodimethylethanolamine + S-Adenosyl-L-methionine <=> S-Adenosyl-L-homocysteine + choline phosphate(1-) in the cytosol. S-Adenosyl-L-Methionine:Phosphodimethylethanolamine N-Methyltransferase (EC 2.1.1.103), encoded by WP_000139092.1.
- N-methylethanolaminium phosphate(1-) + S-Adenosyl-L-methionine <=> Phosphodimethylethanolamine + S-Adenosyl-L-homocysteine + 2 proton in the cytosol. S-Adenosyl-L-Methionine:Methylethanolamine Phosphate N-Methyltransferase (EC 2.1.1.103), encoded by WP_000139092.1.
- Water + sphingosine 1-phosphate(1-) => hydrogenphosphate + sphingosine(1+) in the cytosol. Phosphatidate Phosphatase (EC 3.1.3.4), encoded by WP_001535405.1.
- N-acetylneuraminosyl-D-galactosyl-N-acetyl-D-galactosaminyl-(N-acetylneuraminosyl)-D-galactosyl-D-glucosylceramide dianion + Water => N-acetylneuraminate + ganglioside GM1 in the cytosol. Sialidase, Cytosol (Neu2), encoded by WP_000871487.1.
- proton + Palmitoyl-CoA (n-C16:0CoA) + L-serine => (2S)-1-hydroxy-3-oxooctadecan-2-aminium + Carbon dioxide + Coenzyme A in the cytosol. Serine C-Palmitoyltransferase (EC 2.3.1.50), encoded by WP_000184864.1.
- Water + (2S,3R)-2-azaniumyl-3-hydroxyoctadecyl phosphate => hydrogenphosphate + sphinganine(1+) in the cytosol. 3-Sn-Phosphatidate Phosphohydrolase Sphingolipid Metabolism (EC 3.1.3.4), encoded by WP_001535405.1.

Genes: WP_000871487.1, A13O_RS17790, WP_001535405.1, A13O_RS18985, WP_000184864.1, WP_000461635.1, WP_000139092.1

Subsystem: Sphingolipid metabolism